# Metabolic pathways - Paraburkholderia atlantica CCGE1002 (part 2 of 11)
KEGG pathway bge01100
Organism: Paraburkholderia atlantica CCGE1002 (Prokaryotes > Bacteria > Betaproteobacteria > Paraburkholderia)
The steps and any description are KEGG's general ones. This genome's genes are matched to them by orthology.

[Tetrahydrofolate biosynthesis, GTP => THF (module M00126, complete in this genome)]
Step 12: Dihydrofolate <=> Tetrahydrofolate. Tetrahydrofolate + NAD+ <=> Dihydrofolate + NADH + H+ (R00936, EC 1.5.1.3). Catalysed by dihydrofolate reductase: BC1002_2194. Alternatively: Tetrahydrofolate + NADP+ <=> Dihydrofolate + NADPH + H+ (R00939, EC 1.5.1.3). Catalysed by dihydrofolate reductase: BC1002_2194.

[De novo purine biosynthesis, PRPP + glutamine => IMP (module M00048, complete in this genome)]
Step 1: 5-Phospho-alpha-D-ribose 1-diphosphate + L-Glutamine <=> 5-Phosphoribosylamine. 5-Phosphoribosylamine + Diphosphate + L-Glutamate <=> L-Glutamine + 5-Phospho-alpha-D-ribose 1-diphosphate + H2O (R01072, EC 2.4.2.14). Catalysed by amidophosphoribosyltransferase: BC1002_5218.
Step 2: 5-Phosphoribosylamine <=> 5'-Phosphoribosylglycinamide. ATP + 5-Phosphoribosylamine + Glycine <=> ADP + Orthophosphate + 5'-Phosphoribosylglycinamide (R04144, EC 6.3.4.13). Catalysed by phosphoribosylamine---glycine ligase: BC1002_0910.
Step 3: 5'-Phosphoribosylglycinamide <=> 5'-Phosphoribosyl-N-formylglycinamide. 10-Formyltetrahydrofolate + 5'-Phosphoribosylglycinamide <=> Tetrahydrofolate + 5'-Phosphoribosyl-N-formylglycinamide (R04325, EC 2.1.2.2). Catalysed by phosphoribosylglycinamide formyltransferase 1: BC1002_2399. Alternatively: Formate + ATP + 5'-Phosphoribosylglycinamide <=> ADP + Orthophosphate + 5'-Phosphoribosyl-N-formylglycinamide (R06974, EC 6.3.1.21). Catalysed by phosphoribosylglycinamide formyltransferase 2: BC1002_0873.
Step 4: 5'-Phosphoribosyl-N-formylglycinamide <=> 2-(Formamido)-N1-(5'-phosphoribosyl)acetamidine. ATP + 5'-Phosphoribosyl-N-formylglycinamide + L-Glutamine + H2O <=> ADP + Orthophosphate + 2-(Formamido)-N1-(5'-phosphoribosyl)acetamidine + L-Glutamate (R04463, EC 6.3.5.3). Catalysed by phosphoribosylformylglycinamidine synthase: BC1002_1466.
Step 5: 2-(Formamido)-N1-(5'-phosphoribosyl)acetamidine <=> Aminoimidazole ribotide. ATP + 2-(Formamido)-N1-(5'-phosphoribosyl)acetamidine <=> ADP + Orthophosphate + Aminoimidazole ribotide (R04208, EC 6.3.3.1). Catalysed by phosphoribosylformylglycinamidine cyclo-ligase: BC1002_0514.
Step 6: Aminoimidazole ribotide <=> 5-Carboxyamino-1-(5-phospho-D-ribosyl)imidazole. ATP + Aminoimidazole ribotide + HCO3- <=> ADP + Orthophosphate + 5-Carboxyamino-1-(5-phospho-D-ribosyl)imidazole (R07404, EC 6.3.4.18). Catalysed by 5-(carboxyamino)imidazole ribonucleotide synthase: BC1002_2532.
Step 7: 5-Carboxyamino-1-(5-phospho-D-ribosyl)imidazole <=> 1-(5-Phospho-D-ribosyl)-5-amino-4-imidazolecarboxylate (R07405, EC 5.4.99.18). Catalysed by 5-(carboxyamino)imidazole ribonucleotide mutase: BC1002_2533.
Step 8: 1-(5-Phospho-D-ribosyl)-5-amino-4-imidazolecarboxylate <=> 1-(5'-Phosphoribosyl)-5-amino-4-(N-succinocarboxamide)-imidazole. ATP + 1-(5-Phospho-D-ribosyl)-5-amino-4-imidazolecarboxylate + L-Aspartate <=> ADP + Orthophosphate + 1-(5'-Phosphoribosyl)-5-amino-4-(N-succinocarboxamide)-imidazole (R04591, EC 6.3.2.6). Catalysed by phosphoribosylaminoimidazole-succinocarboxamide synthase: BC1002_2534.
Step 9: 1-(5'-Phosphoribosyl)-5-amino-4-(N-succinocarboxamide)-imidazole <=> 1-(5'-Phosphoribosyl)-5-amino-4-imidazolecarboxamide. 1-(5'-Phosphoribosyl)-5-amino-4-(N-succinocarboxamide)-imidazole <=> Fumarate + 1-(5'-Phosphoribosyl)-5-amino-4-imidazolecarboxamide (R04559, EC 4.3.2.2). Catalysed by adenylosuccinate lyase: BC1002_2632.
Step 10: 1-(5'-Phosphoribosyl)-5-amino-4-imidazolecarboxamide <=> 1-(5'-Phosphoribosyl)-5-formamido-4-imidazolecarboxamide. 10-Formyltetrahydrofolate + 1-(5'-Phosphoribosyl)-5-amino-4-imidazolecarboxamide <=> Tetrahydrofolate + 1-(5'-Phosphoribosyl)-5-formamido-4-imidazolecarboxamide (R04560, EC 2.1.2.3). Catalysed by phosphoribosylaminoimidazolecarboxamide formyltransferase / IMP cyclohydrolase: BC1002_2608.
Step 11: 1-(5'-Phosphoribosyl)-5-formamido-4-imidazolecarboxamide <=> IMP. IMP + H2O <=> 1-(5'-Phosphoribosyl)-5-formamido-4-imidazolecarboxamide (R01127, EC 3.5.4.10). Catalysed by phosphoribosylaminoimidazolecarboxamide formyltransferase / IMP cyclohydrolase: BC1002_2608.

[Pentose phosphate pathway (Pentose phosphate cycle) (module M00004, complete in this genome)]
Step 1: beta-D-Glucose 6-phosphate <=> D-Glucono-1,5-lactone 6-phosphate. beta-D-Glucose 6-phosphate + NADP+ <=> D-Glucono-1,5-lactone 6-phosphate + NADPH + H+ (R02736, EC 1.1.1.363, 1.1.1.49). Catalysed by glucose-6-phosphate 1-dehydrogenase: BC1002_0742, BC1002_3729, BC1002_5019. Alternatively: beta-D-Glucose 6-phosphate + NAD+ <=> D-Glucono-1,5-lactone 6-phosphate + NADH + H+ (R10907, EC 1.1.1.363). Catalysed by glucose-6-phosphate 1-dehydrogenase: BC1002_0742, BC1002_3729, BC1002_5019.
Step 2: D-Glucono-1,5-lactone 6-phosphate <=> 6-Phospho-D-gluconate. D-Glucono-1,5-lactone 6-phosphate + H2O <=> 6-Phospho-D-gluconate (R02035, EC 3.1.1.31). Catalysed by 6-phosphogluconolactonase: BC1002_0741; 6-phosphogluconolactonase: BC1002_0870.
Step 3: 6-Phospho-D-gluconate <=> D-Ribulose 5-phosphate. 6-Phospho-D-gluconate + NADP+ <=> D-Ribulose 5-phosphate + CO2 + NADPH + H+ (R01528, EC 1.1.1.44). Catalysed by 6-phosphogluconate dehydrogenase: BC1002_3424, BC1002_3885. Alternatively: 6-Phospho-D-gluconate + NAD+ <=> D-Ribulose 5-phosphate + CO2 + NADH + H+ (R10221, EC 1.1.1.343). Catalysed by 6-phosphogluconate dehydrogenase: BC1002_3424, BC1002_3885.
Step 4: D-Ribulose 5-phosphate <=> D-Xylulose 5-phosphate. Reaction R01529 (BC1002_2752, BC1002_3214), as in step 13 of module M00165.
Step 5: From the product of step 3: D-Ribulose 5-phosphate <=> D-Ribose 5-phosphate. Reaction R01056 (BC1002_1288), as in step 12 of module M00165.
Step 6: D-Ribose 5-phosphate + D-Xylulose 5-phosphate <=> Sedoheptulose 7-phosphate + D-Glyceraldehyde 3-phosphate. Reaction R01641 (BC1002_2653, BC1002_3212, BC1002_3922, BC1002_6124, BC1002_6125), as in step 11 of module M00165.
Step 7: Sedoheptulose 7-phosphate + D-Glyceraldehyde 3-phosphate <=> D-Erythrose 4-phosphate + D-Fructose 6-phosphate. Reaction R08575 (BC1002_0856), as in step 9 of module M00165.
Step 8: D-Erythrose 4-phosphate + D-Xylulose 5-phosphate <=> D-Fructose 6-phosphate + D-Glyceraldehyde 3-phosphate. Reaction R01067 (BC1002_2653, BC1002_3212, BC1002_3922, BC1002_6124, BC1002_6125), as in step 7 of module M00165.
Step 9: D-Fructose 6-phosphate <=> alpha-D-Glucose 6-phosphate. alpha-D-Glucose 6-phosphate <=> D-Fructose 6-phosphate (R13199, EC 5.3.1.9). Catalysed by glucose-6-phosphate isomerase: BC1002_1463.
Step 10: alpha-D-Glucose 6-phosphate <=> beta-D-Glucose 6-phosphate (R02739, EC 5.3.1.9). Catalysed by glucose-6-phosphate isomerase: BC1002_1463.

[Valine/isoleucine biosynthesis, pyruvate => valine / 2-oxobutanoate => isoleucine (module M00019, complete in this genome)]
Step 1: Pyruvate <=> (S)-2-Acetolactate. (S)-2-Acetolactate + CO2 <=> 2 Pyruvate (R00226, EC 2.2.1.6). Catalysed by acetolactate synthase I/II/III large subunit: BC1002_0876, BC1002_0941, BC1002_3090; acetolactate synthase I/III small subunit: BC1002_0942.
Step 2: (S)-2-Acetolactate <=> 3-Hydroxy-3-methyl-2-oxobutanoic acid (R05071, EC 1.1.1.86). Catalysed by ketol-acid reductoisomerase: BC1002_0943.
Step 3: 3-Hydroxy-3-methyl-2-oxobutanoic acid => (R)-2,3-Dihydroxy-3-methylbutanoate. (R)-2,3-Dihydroxy-3-methylbutanoate + NADP+ <=> 3-Hydroxy-3-methyl-2-oxobutanoic acid + NADPH + H+ (R04440, EC 1.1.1.86). Catalysed by ketol-acid reductoisomerase: BC1002_0943.
Alternative to steps 2-3: (S)-2-Acetolactate => (R)-2,3-Dihydroxy-3-methylbutanoate. (R)-2,3-Dihydroxy-3-methylbutanoate + NADP+ <=> (S)-2-Acetolactate + NADPH + H+ (R04439, EC 1.1.1.86). Catalysed by ketol-acid reductoisomerase: BC1002_0943.
Step 4: (R)-2,3-Dihydroxy-3-methylbutanoate <=> 3-Methyl-2-oxobutanoic acid. (R)-2,3-Dihydroxy-3-methylbutanoate <=> 3-Methyl-2-oxobutanoic acid + H2O (R04441, EC 4.2.1.9). Catalysed by dihydroxy-acid dehydratase: BC1002_0706, BC1002_4658.
Step 5: 3-Methyl-2-oxobutanoic acid <=> L-Valine. L-Valine + 2-Oxoglutarate <=> 3-Methyl-2-oxobutanoic acid + L-Glutamate (R01214, EC 2.6.1.42). Catalysed by branched-chain amino acid aminotransferase: BC1002_2540.
Step 6: New starting compound: 2-Oxobutanoate <=> (S)-2-Aceto-2-hydroxybutanoate. Pyruvate + 2-Oxobutanoate <=> (S)-2-Aceto-2-hydroxybutanoate + CO2 (R08648, EC 2.2.1.6). Catalysed by acetolactate synthase I/II/III large subunit: BC1002_0876, BC1002_0941, BC1002_3090; acetolactate synthase I/III small subunit: BC1002_0942.
Step 7: (S)-2-Aceto-2-hydroxybutanoate <=> (R)-3-Hydroxy-3-methyl-2-oxopentanoate (R05069, EC 1.1.1.86). Catalysed by ketol-acid reductoisomerase: BC1002_0943.
Step 8: (R)-3-Hydroxy-3-methyl-2-oxopentanoate => (R)-2,3-Dihydroxy-3-methylpentanoate. (R)-2,3-Dihydroxy-3-methylpentanoate + NADP+ <=> (R)-3-Hydroxy-3-methyl-2-oxopentanoate + NADPH + H+ (R05068, EC 1.1.1.86). Catalysed by ketol-acid reductoisomerase: BC1002_0943.
Step 9: (R)-2,3-Dihydroxy-3-methylpentanoate <=> (S)-3-Methyl-2-oxopentanoic acid. (R)-2,3-Dihydroxy-3-methylpentanoate <=> (S)-3-Methyl-2-oxopentanoic acid + H2O (R05070, EC 4.2.1.9). Catalysed by dihydroxy-acid dehydratase: BC1002_0706, BC1002_4658.
Step 10: (S)-3-Methyl-2-oxopentanoic acid <=> L-Isoleucine. L-Isoleucine + 2-Oxoglutarate <=> (S)-3-Methyl-2-oxopentanoic acid + L-Glutamate (R02199, EC 2.6.1.42). Catalysed by branched-chain amino acid aminotransferase: BC1002_2540.

[Heme biosynthesis, plants and bacteria, glutamate => heme (module M00121, complete in this genome)]
Step 1: L-Glutamate <=> L-Glutamyl-tRNA(Glu). tRNA(Glu) + L-Glutamate + ATP <=> L-Glutamyl-tRNA(Glu) + Diphosphate + AMP (R05578, EC 6.1.1.17). Catalysed by glutamyl-tRNA synthetase: BC1002_1810.
Step 2: L-Glutamyl-tRNA(Glu) <=> (S)-4-Amino-5-oxopentanoate. L-Glutamyl-tRNA(Glu) + NADPH + H+ <=> (S)-4-Amino-5-oxopentanoate + tRNA(Glu) + NADP+ (R04109, EC 1.2.1.70). Catalysed by glutamyl-tRNA reductase: BC1002_2777.
Step 3: (S)-4-Amino-5-oxopentanoate <=> 5-Aminolevulinate. 5-Aminolevulinate <=> (S)-4-Amino-5-oxopentanoate (R02272, EC 5.4.3.8). Catalysed by glutamate-1-semialdehyde 2,1-aminomutase: BC1002_2308.
Step 4: 5-Aminolevulinate <=> Porphobilinogen. 2 5-Aminolevulinate <=> Porphobilinogen + 2 H2O (R00036, EC 4.2.1.24). Catalysed by porphobilinogen synthase: BC1002_2867.
Step 5: Porphobilinogen <=> Hydroxymethylbilane. 4 Porphobilinogen + H2O <=> Hydroxymethylbilane + 4 Ammonia (R00084, EC 2.5.1.61). Catalysed by hydroxymethylbilane synthase: BC1002_0774.
Step 6: Hydroxymethylbilane <=> Uroporphyrinogen III. Hydroxymethylbilane <=> Uroporphyrinogen III + H2O (R03165, EC 4.2.1.75). Catalysed by uroporphyrinogen III methyltransferase / synthase: BC1002_0775.
Step 7: Uroporphyrinogen III <=> Coproporphyrinogen III. Uroporphyrinogen III <=> Coproporphyrinogen III + 4 CO2 (R03197, EC 4.1.1.37). Catalysed by uroporphyrinogen decarboxylase: BC1002_3097.
Step 8: Coproporphyrinogen III <=> Protoporphyrinogen IX. Coproporphyrinogen III + Oxygen <=> Protoporphyrinogen IX + 2 CO2 + 2 H2O (R03220, EC 1.3.3.3). Catalysed by coproporphyrinogen III oxidase: BC1002_0909. Alternatively: Coproporphyrinogen III + 2 S-Adenosyl-L-methionine <=> Protoporphyrinogen IX + 2 CO2 + 2 L-Methionine + 2 5'-Deoxyadenosine (R06895, EC 1.3.98.3). Catalysed by oxygen-independent coproporphyrinogen III oxidase: BC1002_2339.
Step 9: Protoporphyrinogen IX <=> Protoporphyrin. Protoporphyrinogen IX + 3 Acceptor <=> Protoporphyrin + 3 Reduced acceptor (R12605, EC 1.3.99.-). Catalysed by protoporphyrinogen IX oxidase: BC1002_2638, BC1002_4824.
Step 10: Protoporphyrin <=> Heme. Protoporphyrin + Fe2+ <=> Heme + 2 H+ (R00310, EC 4.98.1.1). Catalysed by protoporphyrin/coproporphyrin ferrochelatase: BC1002_0502.

[Lysine biosynthesis, succinyl-DAP pathway, aspartate => lysine (module M00016, complete in this genome)]
Step 1: L-Aspartate <=> 4-Phospho-L-aspartate. ATP + L-Aspartate <=> ADP + 4-Phospho-L-aspartate (R00480, EC 2.7.2.4). Catalysed by aspartate kinase: BC1002_1819.
Step 2: 4-Phospho-L-aspartate <=> L-Aspartate 4-semialdehyde. L-Aspartate 4-semialdehyde + Orthophosphate + NADP+ <=> 4-Phospho-L-aspartate + NADPH + H+ (R02291, EC 1.2.1.11). Catalysed by aspartate-semialdehyde dehydrogenase: BC1002_5207.
Step 3: L-Aspartate 4-semialdehyde <=> (2S,4S)-4-Hydroxy-2,3,4,5-tetrahydrodipicolinate. L-Aspartate 4-semialdehyde + Pyruvate <=> (2S,4S)-4-Hydroxy-2,3,4,5-tetrahydrodipicolinate + H2O (R10147, EC 4.3.3.7). Catalysed by 4-hydroxy-tetrahydrodipicolinate synthase: BC1002_1860, BC1002_3496, BC1002_4155, BC1002_6346.
Step 4: (2S,4S)-4-Hydroxy-2,3,4,5-tetrahydrodipicolinate <=> 2,3,4,5-Tetrahydrodipicolinate. 2,3,4,5-Tetrahydrodipicolinate + NAD+ + H2O <=> (2S,4S)-4-Hydroxy-2,3,4,5-tetrahydrodipicolinate + NADH + H+ (R04198, EC 1.17.1.8). Catalysed by 4-hydroxy-tetrahydrodipicolinate reductase: BC1002_2645. Alternatively: 2,3,4,5-Tetrahydrodipicolinate + NADP+ + H2O <=> (2S,4S)-4-Hydroxy-2,3,4,5-tetrahydrodipicolinate + NADPH + H+ (R04199, EC 1.17.1.8). Catalysed by 4-hydroxy-tetrahydrodipicolinate reductase: BC1002_2645.
Step 5: 2,3,4,5-Tetrahydrodipicolinate <=> N-Succinyl-2-L-amino-6-oxoheptanedioate. Succinyl-CoA + 2,3,4,5-Tetrahydrodipicolinate + H2O <=> CoA + N-Succinyl-2-L-amino-6-oxoheptanedioate (R04365, EC 2.3.1.117). Catalysed by 2,3,4,5-tetrahydropyridine-2,6-dicarboxylate N-succinyltransferase: BC1002_1783.
Step 6: N-Succinyl-2-L-amino-6-oxoheptanedioate <=> N-Succinyl-LL-2,6-diaminoheptanedioate. N-Succinyl-LL-2,6-diaminoheptanedioate + 2-Oxoglutarate <=> N-Succinyl-2-L-amino-6-oxoheptanedioate + L-Glutamate (R04475, EC 2.6.1.17). Catalysed by acetylornithine/N-succinyldiaminopimelate aminotransferase: BC1002_2380; N-succinyldiaminopimelate aminotransferase: BC1002_1782.
Step 7: N-Succinyl-LL-2,6-diaminoheptanedioate <=> LL-2,6-Diaminoheptanedioate. N-Succinyl-LL-2,6-diaminoheptanedioate + H2O <=> Succinate + LL-2,6-Diaminoheptanedioate (R02734, EC 3.5.1.18). Catalysed by succinyl-diaminopimelate desuccinylase: BC1002_1785.
Step 8: LL-2,6-Diaminoheptanedioate <=> meso-2,6-Diaminoheptanedioate (R02735, EC 5.1.1.7). Catalysed by diaminopimelate epimerase: BC1002_0066.
Step 9: meso-2,6-Diaminoheptanedioate <=> L-Lysine. meso-2,6-Diaminoheptanedioate <=> L-Lysine + CO2 (R00451, EC 4.1.1.20). Catalysed by diaminopimelate decarboxylase: BC1002_2860, BC1002_5026.

[Cobalamin biosynthesis, cobyrinate a,c-diamide => cobalamin (module M00122, complete in this genome)]
Step 1: Cob(II)yrinate a,c diamide <=> Adenosyl cobyrinate a,c diamide. 2 ATP + 2 Cob(II)yrinate a,c diamide + [Reduced NADPH---hemoprotein reductase] <=> 2 Triphosphate + 2 Adenosyl cobyrinate a,c diamide + [Oxidized NADPH---hemoprotein reductase] (R12184, EC 2.5.1.17). Catalysed by cob(I)alamin adenosyltransferase: BC1002_0491; cob(I)alamin adenosyltransferase: BC1002_3797.
Step 2: Adenosyl cobyrinate a,c diamide <=> Adenosyl cobyrinate hexaamide. Adenosyl cobyrinate a,c diamide + 4 L-Glutamine + 4 ATP + 4 H2O <=> Adenosyl cobyrinate hexaamide + 4 L-Glutamate + 4 Orthophosphate + 4 ADP (R05225, EC 6.3.5.10). Catalysed by adenosylcobyric acid synthase: BC1002_0723.
Step 3: Adenosyl cobyrinate hexaamide <=> Adenosyl cobinamide. ATP + Adenosyl cobyrinate hexaamide + (R)-1-Aminopropan-2-ol <=> ADP + Orthophosphate + Adenosyl cobinamide (R07302, EC 6.3.1.10). Catalysed by cobalamin biosynthesis protein CobC: BC1002_0720; adenosylcobinamide-phosphate synthase: BC1002_0721, BC1002_2202.
Step 4: Adenosyl cobinamide <=> Adenosyl cobinamide phosphate. Adenosyl cobinamide + ATP <=> Adenosyl cobinamide phosphate + ADP (R05221, EC 2.7.1.156). Catalysed by adenosylcobinamide kinase / adenosylcobinamide-phosphate guanylyltransferase: BC1002_0722. Alternatively: Adenosyl cobinamide + GTP <=> Adenosyl cobinamide phosphate + GDP (R06558, EC 2.7.1.156). Catalysed by adenosylcobinamide kinase / adenosylcobinamide-phosphate guanylyltransferase: BC1002_0722.
Alternative to steps 3-4: Adenosyl cobyrinate hexaamide <=> Adenosyl cobinamide phosphate. Adenosyl cobyrinate hexaamide + D-1-Aminopropan-2-ol O-phosphate + ATP <=> Adenosyl cobinamide phosphate + ADP + Orthophosphate (R06529, EC 6.3.1.10). Catalysed by cobalamin biosynthesis protein CobC: BC1002_0720; adenosylcobinamide-phosphate synthase: BC1002_0721, BC1002_2202.
Step 5: Adenosyl cobinamide phosphate <=> Adenosine-GDP-cobinamide. Adenosyl cobinamide phosphate + GTP <=> Adenosine-GDP-cobinamide + Diphosphate (R05222, EC 2.7.7.62). Catalysed by adenosylcobinamide kinase / adenosylcobinamide-phosphate guanylyltransferase: BC1002_0722.
Step 6: New starting compound: Dimethylbenzimidazole <=> N1-(5-Phospho-alpha-D-ribosyl)-5,6-dimethylbenzimidazole. Nicotinate D-ribonucleotide + Dimethylbenzimidazole <=> Nicotinate + N1-(5-Phospho-alpha-D-ribosyl)-5,6-dimethylbenzimidazole + H+ (R04148, EC 2.4.2.21). Catalysed by nicotinate-nucleotide--dimethylbenzimidazole phosphoribosyltransferase: BC1002_0716.
Step 7: N1-(5-Phospho-alpha-D-ribosyl)-5,6-dimethylbenzimidazole <=> alpha-Ribazole. N1-(5-Phospho-alpha-D-ribosyl)-5,6-dimethylbenzimidazole + H2O <=> alpha-Ribazole + Orthophosphate (R04594, EC 3.1.3.73). Catalysed by alpha-ribazole phosphatase: BC1002_0718.
Step 8: Adenosine-GDP-cobinamide + alpha-Ribazole <=> Cobamide coenzyme. Cobamide coenzyme + GMP <=> Adenosine-GDP-cobinamide + alpha-Ribazole (R05223, EC 2.7.8.26). Catalysed by adenosylcobinamide-GDP ribazoletransferase: BC1002_0717.

[Histidine biosynthesis, PRPP => histidine (module M00026, complete in this genome)]
Step 1: 5-Phospho-alpha-D-ribose 1-diphosphate <=> 1-(5-Phospho-D-ribosyl)-ATP. 1-(5-Phospho-D-ribosyl)-ATP + Diphosphate <=> ATP + 5-Phospho-alpha-D-ribose 1-diphosphate (R01071, EC 2.4.2.17). Catalysed by ATP phosphoribosyltransferase: BC1002_2819; ATP phosphoribosyltransferase regulatory subunit: BC1002_1843.
Step 2: 1-(5-Phospho-D-ribosyl)-ATP <=> Phosphoribosyl-AMP. 1-(5-Phospho-D-ribosyl)-ATP + H2O <=> Phosphoribosyl-AMP + Diphosphate (R04035, EC 3.6.1.31). Catalysed by phosphoribosyl-ATP pyrophosphohydrolase: BC1002_2811.
Step 3: Phosphoribosyl-AMP <=> 5-(5-Phospho-D-ribosylaminoformimino)-1-(5-phosphoribosyl)-imidazole-4-carboxamide. Phosphoribosyl-AMP + H2O <=> 5-(5-Phospho-D-ribosylaminoformimino)-1-(5-phosphoribosyl)-imidazole-4-carboxamide (R04037, EC 3.5.4.19). Catalysed by phosphoribosyl-AMP cyclohydrolase: BC1002_2812.
Step 4: 5-(5-Phospho-D-ribosylaminoformimino)-1-(5-phosphoribosyl)-imidazole-4-carboxamide <=> N-(5'-Phospho-D-1'-ribulosylformimino)-5-amino-1-(5''-phospho-D-ribosyl)-4-imidazolecarboxamide (R04640, EC 5.3.1.16). Catalysed by phosphoribosylformimino-5-aminoimidazole carboxamide ribotide isomerase: BC1002_2814, BC1002_3201.
Step 5: N-(5'-Phospho-D-1'-ribulosylformimino)-5-amino-1-(5''-phospho-D-ribosyl)-4-imidazolecarboxamide <=> D-erythro-1-(Imidazol-4-yl)glycerol 3-phosphate. N-(5'-Phospho-D-1'-ribulosylformimino)-5-amino-1-(5''-phospho-D-ribosyl)-4-imidazolecarboxamide + L-Glutamine <=> D-erythro-1-(Imidazol-4-yl)glycerol 3-phosphate + 1-(5'-Phosphoribosyl)-5-amino-4-imidazolecarboxamide + L-Glutamate (R04558, EC 4.3.2.10). Catalysed by imidazole glycerol-phosphate synthase subunit HisF: BC1002_2813; imidazole glycerol-phosphate synthase subunit HisH: BC1002_2815.
Step 6: D-erythro-1-(Imidazol-4-yl)glycerol 3-phosphate <=> 3-(Imidazol-4-yl)-2-oxopropyl phosphate. D-erythro-1-(Imidazol-4-yl)glycerol 3-phosphate <=> 3-(Imidazol-4-yl)-2-oxopropyl phosphate + H2O (R03457, EC 4.2.1.19). Catalysed by imidazoleglycerol-phosphate dehydratase: BC1002_2816.
Step 7: 3-(Imidazol-4-yl)-2-oxopropyl phosphate <=> L-Histidinol phosphate. L-Histidinol phosphate + 2-Oxoglutarate <=> 3-(Imidazol-4-yl)-2-oxopropyl phosphate + L-Glutamate (R03243, EC 2.6.1.9). Catalysed by histidinol-phosphate aminotransferase: BC1002_0307, BC1002_2235, BC1002_2817.
Step 8: L-Histidinol phosphate <=> L-Histidinol. Reaction R03013. No gene is listed for this step.
Step 9: L-Histidinol <=> L-Histidinal. L-Histidinol + NAD+ <=> L-Histidinal + NADH + H+ (R03012, EC 1.1.1.23). Catalysed by histidinol dehydrogenase: BC1002_2818.
Step 10: L-Histidinal <=> L-Histidine. L-Histidinal + H2O + NAD+ <=> L-Histidine + NADH + H+ (R01163, EC 1.1.1.23). Catalysed by histidinol dehydrogenase: BC1002_2818.

[Leucine degradation, leucine => acetoacetate + acetyl-CoA (module M00036, complete in this genome)]
Step 1: L-Leucine <=> 4-Methyl-2-oxopentanoate. L-Leucine + 2-Oxoglutarate <=> 4-Methyl-2-oxopentanoate + L-Glutamate (R01090, EC 2.6.1.42). Catalysed by branched-chain amino acid aminotransferase: BC1002_2540.
Step 2: 4-Methyl-2-oxopentanoate + Enzyme N6-(lipoyl)lysine => [Dihydrolipoyllysine-residue (2-methylpropanoyl)transferase] S-(3-methylbutanoyl)dihydrolipoyllysine. 4-Methyl-2-oxopentanoate + Thiamin diphosphate <=> 3-Methyl-1-hydroxybutyl-ThPP + CO2 (R07601, EC 1.2.4.4). Catalysed by 2-oxoisovalerate dehydrogenase E1 component subunit alpha: BC1002_5943; 2-oxoisovalerate dehydrogenase E1 component subunit beta: BC1002_5942. Then: 3-Methyl-1-hydroxybutyl-ThPP + Enzyme N6-(lipoyl)lysine <=> [Dihydrolipoyllysine-residue (2-methylpropanoyl)transferase] S-(3-methylbutanoyl)dihydrolipoyllysine + Thiamin diphosphate (R07602, EC 1.2.4.4). Catalysed by 2-oxoisovalerate dehydrogenase E1 component subunit alpha: BC1002_5943; 2-oxoisovalerate dehydrogenase E1 component subunit beta: BC1002_5942.
Step 3: [Dihydrolipoyllysine-residue (2-methylpropanoyl)transferase] S-(3-methylbutanoyl)dihydrolipoyllysine <=> 3-Methylbutanoyl-CoA + Enzyme N6-(dihydrolipoyl)lysine. 3-Methylbutanoyl-CoA + Enzyme N6-(dihydrolipoyl)lysine <=> CoA + [Dihydrolipoyllysine-residue (2-methylpropanoyl)transferase] S-(3-methylbutanoyl)dihydrolipoyllysine (R04097, EC 2.3.1.168). Catalysed by 2-oxoisovalerate dehydrogenase E2 component (dihydrolipoyl transacylase): BC1002_5941.
Step 4: Enzyme N6-(dihydrolipoyl)lysine <=> Enzyme N6-(lipoyl)lysine. Reaction R07618 (BC1002_1199, BC1002_1901), as in step 6 of module M00009.
Step 5: From the product of step 3: 3-Methylbutanoyl-CoA <=> 3-Methylcrotonyl-CoA. 3-Methylbutanoyl-CoA + FAD <=> 3-Methylcrotonyl-CoA + FADH2 (R04095, EC 1.3.8.4, 1.3.8.7). Catalysed by acyl-CoA dehydrogenase: BC1002_0980, BC1002_1296, BC1002_4975, BC1002_5322, BC1002_5364; isovaleryl-CoA dehydrogenase: BC1002_4303.
Step 6: 3-Methylcrotonyl-CoA <=> 3-Methylglutaconyl-CoA. ATP + 3-Methylcrotonyl-CoA + HCO3- <=> ADP + Orthophosphate + 3-Methylglutaconyl-CoA (R04138, EC 6.4.1.4). Catalysed by 3-methylcrotonyl-CoA carboxylase alpha subunit: BC1002_4300; 3-methylcrotonyl-CoA carboxylase beta subunit: BC1002_4302.
Step 7: 3-Methylglutaconyl-CoA <=> (S)-3-Hydroxy-3-methylglutaryl-CoA. (S)-3-Hydroxy-3-methylglutaryl-CoA <=> 3-Methylglutaconyl-CoA + H2O (R02085, EC 4.2.1.18). Catalysed by methylglutaconyl-CoA hydratase: BC1002_4301.
Step 8: (S)-3-Hydroxy-3-methylglutaryl-CoA <=> Acetoacetate. (S)-3-Hydroxy-3-methylglutaryl-CoA <=> Acetyl-CoA + Acetoacetate (R01360, EC 4.1.3.4). Catalysed by hydroxymethylglutaryl-CoA lyase: BC1002_0184, BC1002_0581, BC1002_5140, BC1002_5817, BC1002_7090.

[Gluconeogenesis, oxaloacetate => fructose-6P (module M00003, complete in this genome)]
Step 1: Oxaloacetate <=> Phosphoenolpyruvate. GTP + Oxaloacetate <=> GDP + Phosphoenolpyruvate + CO2 (R00431, EC 4.1.1.32). Catalysed by phosphoenolpyruvate carboxykinase (GTP): BC1002_0020. Alternatively: ITP + Oxaloacetate <=> IDP + Phosphoenolpyruvate + CO2 (R00726, EC 4.1.1.32). Catalysed by phosphoenolpyruvate carboxykinase (GTP): BC1002_0020.
Step 2: Phosphoenolpyruvate <=> 2-Phospho-D-glycerate. 2-Phospho-D-glycerate <=> Phosphoenolpyruvate + H2O (R00658, EC 4.2.1.11). Catalysed by enolase 1/2/3: BC1002_1872.
Step 3: 2-Phospho-D-glycerate <=> 3-Phospho-D-glycerate (R01518, EC 5.4.2.11). Catalysed by 2,3-bisphosphoglycerate-dependent phosphoglycerate mutase: BC1002_0260; 2,3-bisphosphoglycerate-dependent phosphoglycerate mutase: BC1002_2614.
Step 4: 3-Phospho-D-glycerate <=> 3-Phospho-D-glyceroyl phosphate. Reaction R01512 (BC1002_2537), as in step 2 of module M00165.
Step 5: 3-Phospho-D-glyceroyl phosphate <=> D-Glyceraldehyde 3-phosphate. Reaction R01061 (BC1002_2652), as in step 3 of module M00165.
Step 6: D-Glyceraldehyde 3-phosphate <=> Glycerone phosphate. Reaction R01015 (BC1002_0954), as in step 4 of module M00165.
Step 7: Glycerone phosphate + D-Glyceraldehyde 3-phosphate <=> D-Fructose 1,6-bisphosphate. Reaction R01068 (BC1002_3891, BC1002_2535, BC1002_3213), as in step 5 of module M00165.
Step 8: D-Fructose 1,6-bisphosphate <=> D-Fructose 6-phosphate. Reaction R00762 (BC1002_3210, BC1002_2284), as in step 6 of module M00165.

[Ubiquinone biosynthesis, prokaryotes, chorismate (+ polyprenyl-PP) => ubiquinol (module M00117, complete in this genome)]
Step 1: Chorismate <=> 4-Hydroxybenzoate. 4-Hydroxybenzoate + Pyruvate <=> Chorismate (R01302, EC 4.1.3.40). Catalysed by chorismate lyase: BC1002_0845.
Step 2: 4-Hydroxybenzoate + all-trans-Polyprenyl diphosphate <=> 4-Hydroxy-3-polyprenylbenzoate. all-trans-Polyprenyl diphosphate + 4-Hydroxybenzoate <=> 4-Hydroxy-3-polyprenylbenzoate + Diphosphate (R05000, EC 2.5.1.39). Catalysed by 4-hydroxybenzoate polyprenyltransferase: BC1002_0484.
Step 3: 4-Hydroxy-3-polyprenylbenzoate <=> 2-Polyprenylphenol. 2-Polyprenylphenol + CO2 <=> 4-Hydroxy-3-polyprenylbenzoate (R04985, EC 4.1.1.98). Catalysed by 4-hydroxy-3-polyprenylbenzoate decarboxylase: BC1002_2326; flavin prenyltransferase: BC1002_2781.
Step 4: 2-Polyprenylphenol <=> 2-Polyprenyl-6-hydroxyphenol. 2-Polyprenylphenol + NADPH + H+ + Oxygen <=> 2-Polyprenyl-6-hydroxyphenol + NADP+ + H2O (R08768, EC 1.14.13.240). Catalysed by 2-polyprenylphenol 6-hydroxylase: BC1002_2763.
Step 5: 2-Polyprenyl-6-hydroxyphenol <=> 2-Polyprenyl-6-methoxyphenol. 2-Polyprenyl-6-hydroxyphenol + S-Adenosyl-L-methionine <=> 2-Polyprenyl-6-methoxyphenol + S-Adenosyl-L-homocysteine (R08769, EC 2.1.1.222). Catalysed by 2-polyprenyl-6-hydroxyphenyl methylase / 3-demethylubiquinone-9 3-methyltransferase: BC1002_2241.
Step 6: 2-Polyprenyl-6-methoxyphenol <=> 2-Methoxy-6-all-trans-polyprenyl-1,4-benzoquinol. 2-Polyprenyl-6-methoxyphenol + Oxygen <=> 2-Methoxy-6-all-trans-polyprenyl-1,4-benzoquinol + H2O (R12658, EC 1.14.13.-). Catalysed by 2-octaprenyl-6-methoxyphenol hydroxylase: BC1002_2605.
Step 7: 2-Methoxy-6-all-trans-polyprenyl-1,4-benzoquinol <=> 5-Methoxy-2-methyl-3-(all-trans-polyprenyl)benzene-1,4-diol. S-Adenosyl-L-methionine + 2-Methoxy-6-all-trans-polyprenyl-1,4-benzoquinol <=> S-Adenosyl-L-homocysteine + 5-Methoxy-2-methyl-3-(all-trans-polyprenyl)benzene-1,4-diol (R09737, EC 2.1.1.201). Catalysed by demethylmenaquinone methyltransferase / 2-methoxy-6-polyprenyl-1,4-benzoquinol methylase: BC1002_0369.
Step 8: 5-Methoxy-2-methyl-3-(all-trans-polyprenyl)benzene-1,4-diol <=> 3-Demethylubiquinol. 5-Methoxy-2-methyl-3-(all-trans-polyprenyl)benzene-1,4-diol + Reduced acceptor + Oxygen <=> 3-Demethylubiquinol + Acceptor + H2O (R12067, EC 1.14.99.60). Catalysed by 3-demethoxyubiquinol 3-hydroxylase: BC1002_2739.
Step 9: 3-Demethylubiquinol <=> Ubiquinol. S-Adenosyl-L-methionine + 3-Demethylubiquinol <=> S-Adenosyl-L-homocysteine + Ubiquinol (R12657, EC 2.1.1.64). Catalysed by 2-polyprenyl-6-hydroxyphenyl methylase / 3-demethylubiquinone-9 3-methyltransferase: BC1002_2241.

[Methylcitrate cycle (module M00982, complete in this genome)]
Step 1: Oxaloacetate + Propanoyl-CoA <=> 2-Methylcitrate. 2-Methylcitrate + CoA <=> Propanoyl-CoA + Oxaloacetate + H2O (R00931, EC 2.3.3.5). Catalysed by 2-methylcitrate synthase: BC1002_3338, BC1002_5193.
Step 2: 2-Methylcitrate <=> 2-Methyl-trans-aconitate. 2-Methylcitrate <=> 2-Methyl-trans-aconitate + H2O (R11263, EC 4.2.1.117). Catalysed by 2-methylcitrate dehydratase (2-methyl-trans-aconitate forming): BC1002_3339.
Step 3: 2-Methyl-trans-aconitate <=> (Z)-But-2-ene-1,2,3-tricarboxylate (R11264, EC 5.3.3.-). Catalysed by 2-methylaconitate isomerase: BC1002_3340.
Alternative to steps 2-3: 2-Methylcitrate <=> (Z)-But-2-ene-1,2,3-tricarboxylate. 2-Methylcitrate <=> (Z)-But-2-ene-1,2,3-tricarboxylate + H2O (R04424, EC 4.2.1.79). Catalysed by 2-methylcitrate dehydratase: BC1002_5191.
Step 4: (Z)-But-2-ene-1,2,3-tricarboxylate <=> (2S,3R)-3-Hydroxybutane-1,2,3-tricarboxylate. (2S,3R)-3-Hydroxybutane-1,2,3-tricarboxylate <=> (Z)-But-2-ene-1,2,3-tricarboxylate + H2O (R04425, EC 4.2.1.99). Catalysed by aconitate hydratase 2 / 2-methylisocitrate dehydratase: BC1002_6090.
Step 5: (2S,3R)-3-Hydroxybutane-1,2,3-tricarboxylate <=> Succinate. (2S,3R)-3-Hydroxybutane-1,2,3-tricarboxylate <=> Pyruvate + Succinate (R00409, EC 4.1.3.30). Catalysed by isocitrate/methylisocitrate lyase: BC1002_1802.
Step 6: Succinate <=> Fumarate. Reaction R02164 (BC1002_5199, BC1002_5200, BC1002_6385, BC1002_5197, BC1002_5198), as in step 8 of module M00009.
Step 7: Fumarate <=> (S)-Malate. Reaction R01082 (BC1002_1030, BC1002_2178), as in step 9 of module M00009.
Step 8: (S)-Malate <=> Oxaloacetate. Reaction R00342 (BC1002_5195), as in step 10 of module M00009.

[Deoxyribonucleotide biosynthesis, ADP/GDP/CDP/UDP => dATP/dGTP/dCTP/dUTP (module M00053, complete in this genome)]
Step 1: ADP <=> dADP. dADP + Thioredoxin disulfide + H2O <=> Thioredoxin + ADP (R02017, EC 1.17.4.1). Catalysed by ribonucleoside-diphosphate reductase alpha chain: BC1002_2692, BC1002_3750; ribonucleoside-diphosphate reductase beta chain: BC1002_2691.
Step 2: dADP <=> dATP. ATP + dADP <=> ADP + dATP (R01137, EC 2.7.4.6). Catalysed by nucleoside-diphosphate kinase: BC1002_1856.
